One subsystem of AGORA2 Escherichia coli KTE218, a genome-scale metabolic model of Escherichia coli KTE218, version 2.01: 3 reactions and 2 genes.

1. 3-Hydroxy-OPC4-CoA :NAD+ Oxidoreductase
   3-Hydroxy-OPC4-CoA + NAD+ ⇌ 3-Oxo-OPC4-CoA + H+ + NADH  (cytosol)
   Genes: A17A_RS00055 or A17A_RS07770

2. 3-Hydroxy-OPC6-CoA:NAD+ Oxidoreductase
   3-Hydroxy-OPC6-CoA + NAD+ ⇌ 3-Oxo-OPC6-CoA + H+ + NADH  (cytosol)
   Genes: A17A_RS00055 or A17A_RS07770

3. 3-Hydroxy-OPC8-CoA:NAD+ Oxidoreductase
   3-Hydroxy-OPC8-CoA + NAD+ ⇌ 3-Oxo-OPC8-CoA + H+ + NADH  (cytosol)
   Genes: A17A_RS07770 or A17A_RS00055

Genes: A17A_RS00055, A17A_RS07770

Subsystem: Fatty acid biosynthesis